L-arginine biosynthesis IV (archaebacteria) in an organism or community that the file does not name
Subsystem of GCA_001025215.1 (dienerlab/2026_strain_course), a genome-scale metabolic model of an organism or community that the file does not name. It holds 5 reactions and 5 genes.

1. hydrogen-carbonate:L-glutamine amido-ligase (ADP-forming, carbamate-phosphorylating) (rxn00414_c0), EC 6.3.5.5
   H2O + 2 ATP + L-Glutamine + H2CO3 → Phosphate + 2 H+ + 2 ADP + L-Glutamate + Carbamoylphosphate  (cytosol)
   Genes: AP012330_1_580 and AP012330_1_581

2. Carbamoyl-phosphate:L-ornithine carbamoyltransferase (rxn01019_c0), EC 2.1.3.3
   Carbamoylphosphate + Ornithine → Phosphate + H+ + Citrulline  (cytosol)
   Genes: AP012330_1_1034

3. L-Citrulline:L-aspartate ligase (AMP-forming) (rxn01434_c0), EC 6.3.4.5
   ATP + L-Aspartate + Citrulline → PPi + 2 H+ + AMP + L-Argininosuccinate  (cytosol)
   Genes: AP012330_1_1032

4. 2-(Nomega-L-arginino)succinate arginine-lyase (fumarate-forming) (rxn00802_c0), EC 4.3.2.1
   L-Argininosuccinate ⇌ Fumarate + L-Arginine  (cytosol)
   Genes: AP012330_1_1031

5. rxn07456 (rxn07456_c0), EC 6.3.5.5
   2 ATP + NH3 + H2CO3 → Phosphate + 2 H+ + 2 ADP + Carbamoylphosphate  (cytosol)
   Genes: AP012330_1_580 and AP012330_1_581